# Streptomycin biosynthesis - Pseudomonas fluorescens UK4
KEGG pathway pfn00521
Organism: Pseudomonas fluorescens UK4 (Prokaryotes > Bacteria > other Gammaproteobacteria > Pseudomonas)
Projected from a reference pathway through KEGG orthologs, so not all of it need apply to this organism.
Class: Metabolism > Biosynthesis of other secondary metabolites

dTDP-L-Rha biosynthesis, Glc-1P => dTDP-L-Rha (module M00793, complete in this genome)
1. D-Glucose 1-phosphate => dTDP-glucose. dTTP + D-Glucose 1-phosphate <=> Diphosphate + dTDP-glucose (R02328, EC 2.7.7.24). Catalysed by glucose-1-phosphate thymidylyltransferase: HZ99_19515, HZ99_27120.
2. dTDP-glucose => dTDP-4-oxo-6-deoxy-D-glucose. dTDP-glucose <=> dTDP-4-oxo-6-deoxy-D-glucose + H2O (R06513, EC 4.2.1.46). Catalysed by dTDP-glucose 4,6-dehydratase: HZ99_19520.
3. dTDP-4-oxo-6-deoxy-D-glucose <=> dTDP-4-dehydro-beta-L-rhamnose (R06514, EC 5.1.3.13). Catalysed by dTDP-4-dehydrorhamnose 3,5-epimerase: HZ99_27125.
4. dTDP-4-dehydro-beta-L-rhamnose => dTDP-L-rhamnose. dTDP-L-rhamnose + NADP+ <=> dTDP-4-dehydro-beta-L-rhamnose + NADPH + H+ (R02777, EC 1.1.1.133). Catalysed by dTDP-4-dehydrorhamnose reductase: HZ99_14230, HZ99_19510.

Further reactions
  D-Glucose 1-phosphate <=> D-Glucose 6-phosphate (R08639, EC 5.4.2.2). Catalysed by phosphoglucomutase: HZ99_02960; phosphomannomutase / phosphoglucomutase: HZ99_16955.
  1D-myo-Inositol 3-phosphate => myo-Inositol. 1D-myo-Inositol 3-phosphate + H2O <=> myo-Inositol + Orthophosphate (R01187, EC 3.1.3.25). Catalysed by myo-inositol-1(or 4)-monophosphatase: HZ99_23515.
  myo-Inositol => 2,4,6/3,5-Pentahydroxycyclohexanone. myo-Inositol + NAD+ <=> 2,4,6/3,5-Pentahydroxycyclohexanone + NADH + H+ (R01183, EC 1.1.1.18). Catalysed by myo-inositol 2-dehydrogenase / D-chiro-inositol 1-dehydrogenase: HZ99_00430.
  D-Glucose => D-Glucose 6-phosphate. ATP + D-Glucose <=> ADP + D-Glucose 6-phosphate (R00299, EC 2.7.1.2). Catalysed by glucokinase: HZ99_10865.

Modules complete in this genome
  dTDP-L-Rha biosynthesis, Glc-1P => dTDP-L-Rha (M00793)
